One subsystem of KBase model GCF_000284255.1, a genome-scale metabolic model of Rubrivivax gelatinosus IL144: 6 reactions and 6 genes.
The model file names no subsystems; reactions are grouped by the subsystem or pathway that their identifiers have in BiGG, VMH, KEGG or MetaCyc, so a group may be only a fragment of its pathway.

1. ATP:4-amino-5-hydroxymethyl-2-methylpyrimidine 5-phosphotransferase, EC 2.7.1.49
   ATP + Toxopyrimidine ⇌ ADP + H+ + 4-Amino-5-phosphomethyl-2-methylpyrimidine  (cytosol)
   Genes: RGE_RS20530 and RGE_RS20310
   KEGG R03471

2. ATP:4-amino-2-methyl-5-phosphomethylpyrimidine phosphotransferase, EC 2.7.4.7
   ATP + H+ + 4-Amino-5-phosphomethyl-2-methylpyrimidine ⇌ ADP + 4-Amino-2-methyl-5-diphosphomethylpyrimidine  (cytosol)
   Genes: RGE_RS20530 and RGE_RS20310
   KEGG R04509

3. 2-methyl-4-amino-5-hydroxymethylpyrimidine-diphosphate:4-methyl-5-(2-phosphoethyl)-thiazole 2-methyl-4-aminopyridine-5-methenyltransferase, EC 2.5.1.3
   4-Methyl-5--2-phosphoethyl-thiazole + 4-Amino-2-methyl-5-diphosphomethylpyrimidine ⇌ PPi + Thiamine phosphate  (cytosol)
   Genes: RGE_RS20315
   KEGG R03223

4. ATP:thiamin-phosphate phosphotransferase, EC 2.7.4.16
   ATP + H+ + Thiamine phosphate ⇌ ADP + TPP  (cytosol)
   Genes: RGE_RS22100
   KEGG R00617

5. 1-Deoxy-D-xylulose-5-phosphate pyruvate-lyase (carboxylating), EC 2.2.1.7
   Pyruvate + H+ + Glyceraldehyde3-phosphate → CO2 + 1-deoxy-D-xylulose5-phosphate  (cytosol)
   Genes: RGE_RS08200
   KEGG R05636

6. ATP:4-methyl-5-(2-hydroxyethyl)-thiazole 2-phosphotransferase, EC 2.7.1.50
   ATP + 4-Methyl-5--2-hydroxyethyl-thiazole ⇌ ADP + H+ + 4-Methyl-5--2-phosphoethyl-thiazole  (cytosol)
   Genes: RGE_RS20320
   KEGG R04448

Genes: RGE_RS20315, RGE_RS20530, RGE_RS20310, RGE_RS08200, RGE_RS20320, RGE_RS22100

Subsystem: Thiamine metabolism